Steroid biosynthesis in an organism or community that the file does not name
Subsystem of tarmodelspombe (hongzhonglu/AlphaGEM), a genome-scale metabolic model of an organism or community that the file does not name. It holds 32 reactions and 31 genes.

- oleoyl-CoA + episterol ⇌ CoA + episteryl oleate in the erm. acyl-CoA:sterol acyltransferase (oleoyl-CoA:episterol), ER membrane (EC 2.3.1.26), encoded by Q9UU82 or Q10269. PMID 10672016.
- oleoyl-CoA + ergosterol → CoA + ergosteryl oleate in the erm. acyl-CoA:sterol acyltransferase (oleoyl-CoA:ergosterol), ER membrane (EC 2.3.1.26), encoded by Q9UU82 or Q10269. PMID 10672016. MetaNetX MNXR119161. rxnDirection curated (PR #227)
- oleoyl-CoA + fecosterol ⇌ CoA + fecosteryl oleate in the erm. acyl-CoA:sterol acyltransferase (oleoyl-CoA:fecosterol), ER membrane (EC 2.3.1.26), encoded by Q9UU82 or Q10269. PMID 10672016.
- oleoyl-CoA + lanosterol → CoA + lanosteryl oleate in the erm. acyl-CoA:sterol acyltransferase (oleoyl-CoA:lanosterol), ER membrane (EC 2.3.1.26), encoded by Q9UU82 or Q10269. PMID 10672016. MetaNetX MNXR119159. rxnDirection curated (PR #227)
- oleoyl-CoA + zymosterol ⇌ CoA + zymosteryl oleate in the erm. acyl-CoA:sterol acyltransferase (oleoyl-CoA:zymosterol), ER membrane (EC 2.3.1.26), encoded by Q9UU82 or Q10269. PMID 10672016.
- palmitoleoyl-CoA(4-) + episterol ⇌ CoA + episteryl palmitoleate in the erm. acyl-CoA:sterol acyltransferase (palmitoleoyl-CoA:episterol), ER membrane (EC 2.3.1.26), encoded by Q9UU82 or Q10269. PMID 10672016.
- palmitoleoyl-CoA(4-) + ergosterol ⇌ CoA + ergosteryl palmitoleate in the erm. acyl-CoA:sterol acyltransferase (palmitoleoyl-CoA:ergosterol), ER membrane (EC 2.3.1.26), encoded by Q9UU82 or Q10269. PMID 10672016.
- palmitoleoyl-CoA(4-) + fecosterol ⇌ CoA + fecosteryl palmitoleate in the erm. acyl-CoA:sterol acyltransferase (palmitoleoyl-CoA:fecosterol), ER membrane (EC 2.3.1.26), encoded by Q9UU82 or Q10269. PMID 10672016.
- palmitoleoyl-CoA(4-) + lanosterol ⇌ CoA + lanosteryl palmitoleate in the erm. acyl-CoA:sterol acyltransferase (palmitoleoyl-CoA:lanosterol), ER membrane (EC 2.3.1.26), encoded by Q9UU82 or Q10269. PMID 10672016.
- palmitoleoyl-CoA(4-) + zymosterol ⇌ CoA + zymosteryl palmitoleate in the erm. acyl-CoA:sterol acyltransferase (palmitoleoyl-CoA:zymosterol), ER membrane (EC 2.3.1.26), encoded by Q9UU82 or Q10269. PMID 10672016.
- ergosta-5,7,22,24(28)-tetraen-3beta-ol + H+ + NADPH → ergosterol + NADP(+) in the er. C-s24 sterol reductase (EC 1.3.1.71), encoded by Q09195 or P36209. KEGG R05641; MetaNetX MNXR96407.
- (S)-2,3-epoxysqualene → lanosterol in the cytosol. lanosterol synthase (EC 5.4.99.7), encoded by Q10231. KEGG R03199; MetaNetX MNXR101117.
- 2 H+ + lanosterol + 3 NADPH + 3 oxygen → 4,4-dimethyl-5alpha-cholesta-8,14,24-trien-3beta-ol + formate + 4 H2O + 3 NADP(+) in the cytosol. cytochrome P450 lanosterol 14-alpha-demethylase (NADP) (EC 1.14.13.70, 1.6.2.4), encoded by (O13820 and O94613) or (O13820 and P36587) or (Q09736 and O94613) or (Q09736 and P36587). PMID 10622712. KEGG R05640; MetaNetX MNXR109729.
- 4,4-dimethyl-5alpha-cholesta-8,14,24-trien-3beta-ol + H+ + NADPH → 14-demethyllanosterol + NADP(+) in the cytosol. C-14 sterol reductase (EC 1.3.1.70), encoded by Q09195 or P36209. KEGG R05639; MetaNetX MNXR109728.
- 14-demethyllanosterol [cytosol] + 5 H+ [cytosol] + 3 oxygen [cytosol] + 6 Ferrocytochrome b5 [erm] → 4beta-methylzymosterol-4alpha-carboxylic acid [cytosol] + 4 H2O [cytosol] + 6 Ferricytochrome b5 [erm]. C-4 sterol methyl oxidase (4,4-dimethylzymosterol) (EC 1.14.13.72), encoded by Q9UUH4. KEGG R07509; MetaNetX MNXR111130. model.S(601,217) curated (PR #222)
- 4beta-methylzymosterol-4alpha-carboxylic acid + NAD → 3-dehydro-4-methylzymosterol + CO2 + NADH in the cytosol. C-3 sterol dehydrogenase (4-methylzymosterol) (EC 1.1.1.170), encoded by Q9Y7X5 or Q9Y7K4 or Q9HDU4 or O74913 or O43050 or Q9UT59 or O94563 or O74628 or Q1MTR7 or Q09851. MetaNetX MNXR128630. model.S(601,211) curated (PR #222)
- 3-dehydro-4-methylzymosterol + H+ + NADPH → 4alpha-methylzymosterol + NADP(+) in the cytosol. C-3 sterol keto reductase (4-methylzymosterol) (EC 1.1.1.270), encoded by O74628 or Q9URX0 or O74732. KEGG R07495; MetaNetX MNXR111123.
- 4alpha-methylzymosterol + H+ + NADPH + oxygen → H2O + NADP(+) + zymosterol intermediate 1a in the cytosol. C-4 methyl sterol oxidase (EC 1.14.13.72), encoded by Q9UUH4. MetaNetX MNXR128521.
- NADP(+) + zymosterol intermediate 1c → CO2 + NADPH + zymosterol intermediate 2 in the cytosol. C-3 sterol dehydrogenase (EC 1.1.1.170), encoded by Q9Y7X5 or Q9Y7K4 or Q9HDU4 or O74913 or O43050 or Q9UT59 or O94563 or O74628 or Q1MTR7 or Q09851. PMID 22194828. model.S(601,210) curated (PR #222)
- H+ + NADPH + zymosterol intermediate 2 → NADP(+) + zymosterol in the cytosol. C-3 sterol keto reductase (zymosterol) (EC 1.1.1.270), encoded by O74628 or Q9URX0 or O74732. MetaNetX MNXR123719.
- S-adenosyl-L-methionine + zymosterol → fecosterol + H+ + S-adenosyl-L-homocysteine in the cytosol. S-adenosyl-methionine delta-24-sterol-c-methyltransferase (EC 2.1.1.41), encoded by O14321. KEGG R04427; MetaNetX MNXR104270.
- fecosterol → episterol in the cytosol. C-8 sterol isomerase (EC 5.-.-.-), encoded by P87113. KEGG R07497; MetaNetX MNXR96432.
- episterol + H+ + NADPH + oxygen → ergosta-5,7,24(28)-trien-3beta-ol + 2 H2O + NADP(+) in the cytosol. C-5 sterol desaturase (EC 1.14.19.20), encoded by O94457 or O13666. MetaNetX MNXR126641.
- ergosta-5,7,24(28)-trien-3beta-ol + H+ + NADPH + oxygen → ergosta-5,7,22,24(28)-tetraen-3beta-ol + 2 H2O + NADP(+) in the cytosol. C-22 sterol desaturase (NADP) (EC 1.14.19.41), encoded by O13820 or Q09736. KEGG R07506; MetaNetX MNXR123636.
- oxygen + S-adenosyl-L-methionine + zymosterol → ergosta-5,7,22,24(28)-tetraen-3beta-ol + H+ + 2 H2O + S-adenosyl-L-homocysteine in the cytosol. cholestenol delta-isomerase, lumped reaction, no gene assigned. MetaNetX MNXR96688.
- H+ + NADPH + oxygen + zymosterol intermediate 1a → 2 H2O + NADP(+) + zymosterol intermediate 1b in the cytosol. C-4 methyl sterol oxidase (EC 1.14.13.72), encoded by Q9UUH4. MetaNetX MNXR128522.
- NADPH + oxygen + zymosterol intermediate 1b → H2O + NADP(+) + zymosterol intermediate 1c in the cytosol. C-4 methyl sterol oxidase (EC 1.14.13.72), encoded by Q9UUH4. PMID 22194828. model.S(601,216) curated (PR #222)
- H+ + NADH + oxygen + squalene → (S)-2,3-epoxysqualene + H2O + NAD in the er. squalene epoxidase (NAD) (EC 1.14.14.17), encoded by Q9C1W3. PMID 10622712. MetaNetX MNXR104528.
- H+ + NADPH + oxygen + squalene → (S)-2,3-epoxysqualene + H2O + NADP(+) in the er. squalene epoxidase (NADP) (EC 1.14.14.17), encoded by Q9C1W3. PMID 10622712. KEGG R02874; MetaNetX MNXR104447.
- 2 farnesyl diphosphate + H+ + NADPH → 2 diphosphate + NADP(+) + squalene in the cytosol. squalene synthase (EC 2.5.1.21), encoded by P36596. KEGG R06223; MetaNetX MNXR104529.
- ergosteryl palmitoleate + H2O → ergosterol + H+ + palmitoleate in the lp. ergosteryl ester hydrolase (16:1), lipid particle (EC 3.1.1.13), encoded by O74430 or P78898 or O60095. PMID 16835446, 14640980.
- H2O + ergosteryl oleate → ergosterol + H+ + oleate in the lp. ergosteryl ester hydrolase (18:1), lipid particle (EC 3.1.1.13), encoded by O74430 or P78898 or O60095. PMID 16835446, 14640980. MetaNetX MNXR119162.